SRR22360822_bin.19 (ParkinsonLab/Chicken_microbiome): adenine and adenosine salvage I
Organism: an organism or community that the file does not name
13 reactions and 5 genes.

reaction | equation | compartment | EC | gene rule | PMID
rxn01138_c0: Adenosine:phosphate alpha-D-ribosyltransferase | Phosphate + Adenosine <=> Adenine + Ribose 1-phosphate | cytosol | 2.4.2.1 | k141_25446_895_1692 or k141_50495_625_5 | -
rxn00139_c0: AMP:diphosphate phospho-D-ribosyltransferase | PRPP + Adenine => H+ + AMP + PPi | cytosol | 2.4.2.8 | k141_157051_1319_789 | -
rxn01859_c0: Deoxyadenosine:orthophosphate ribosyltransferase | Phosphate + Deoxyadenosine <=> Adenine + deoxyribose-1-phosphate | cytosol | 2.4.2.1 | k141_25446_895_1692 or k141_50495_625_5 | -
rxn01446_c0: Deoxyguanosine:orthophosphate ribosyltransferase | Phosphate + Deoxyguanosine <=> Guanine + deoxyribose-1-phosphate | cytosol | 2.4.2.2, 2.4.2.4 | k141_100596_7450_6254 or k141_25446_895_1692 or k141_50495_625_5 | -
rxn00915_c0: GMP:diphosphate 5-phospho-alpha-D-ribosyltransferase | PRPP + Guanine => H+ + PPi + GMP | cytosol | 2.4.2.22 | k141_157051_1319_789 or k141_67004_2546_3115 | -
rxn01548_c0: guanosine:phosphate alpha-D-ribosyltransferase | Phosphate + Guanosine <=> Ribose 1-phosphate + Guanine | cytosol | 2.4.2.1 | k141_25446_895_1692 or k141_50495_625_5 | -
rxn01358_c0: inosine:phosphate alpha-D-ribosyltransferase | Phosphate + Inosine <=> Ribose 1-phosphate + HYXN | cytosol | 2.4.2.1 | k141_25446_895_1692 or k141_50495_625_5 | -
rxn01985_c0: Deoxyinosine:orthophosphate ribosyltransferase | Phosphate + Deoxyinosine <=> HYXN + deoxyribose-1-phosphate | cytosol | 2.4.2.2, 2.4.2.4 | k141_100596_7450_6254 or k141_25446_895_1692 or k141_50495_625_5 | -
rxn01799_c0: deoxyuridine:orthophosphate 2-deoxy-D-ribosyltransferase | Phosphate + Deoxyuridine <=> deoxyribose-1-phosphate + Uracil | cytosol | 2.4.2.2, 2.4.2.4 | k141_100596_7450_6254 or k141_25446_895_1692 or k141_50495_625_5 | -
rxn01684_c0: purine-nucleoside:phosphate ribosyltransferase | Phosphate + Nebularine <=> Ribose 1-phosphate + Purine | cytosol | 2.4.2.1 | k141_25446_895_1692 or k141_50495_625_5 | -
rxn01646_c0: N-Ribosylnicotinamide:orthophosphate ribosyltransferase | Phosphate + N-Ribosylnicotinamide => H+ + Ribose 1-phosphate + Nicotinamide | cytosol | 2.4.2.1 | k141_25446_895_1692 or k141_50495_625_5 | -
rxn01647_c0: Nicotinate D-ribonucleoside:orthophosphate ribosyltransferase | Phosphate + Nicotinate D-ribonucleoside => H+ + Ribose 1-phosphate + Niacin | cytosol | 2.4.2.1 | k141_25446_895_1692 or k141_50495_625_5 | -
rxn01649_c0: Xanthosine:orthophosphate ribosyltransferase | Phosphate + Xanthosine => Ribose 1-phosphate + XAN | cytosol | 2.4.2.1 | k141_25446_895_1692 or k141_50495_625_5 | -